One subsystem of Skeletal Muscle ['T1(81446)'] (ACabbia/tissueModels-distance), a genome-scale metabolic model of an organism or community that the file does not name: 12 reactions and 7 genes.
The model file names no subsystems; reactions are grouped by the subsystem or pathway that their identifiers have in BiGG, VMH, KEGG or MetaCyc, so a group may be only a fragment of its pathway.

- 5(S),6(S)-epoxy-15(R)-hydroxyeicosatetraenoate + H2O <-> 15-epi-lipoxin A4 in the endoplasmic reticulum. RE1952, encoded by HGNC:3401.
- 5(S),6(S)-epoxy-15(R)-hydroxyeicosatetraenoate + H2O <-> 15-epi-lipoxin B4 in the endoplasmic reticulum. RE1956, encoded by HGNC:3401.
- 5(S),6(S)-epoxy-15(S)-hydroxy-7E,9E,11Z,13E-eicosatetraenoic acid anion + H2O <-> lipoxin B4 in the endoplasmic reticulum. RE3038, encoded by HGNC:3401.
- 5(S),6(S)-epoxy-15(S)-hydroxy-7E,9E,11Z,13E-eicosatetraenoic acid anion + H2O <-> lipoxin A4 in the endoplasmic reticulum. RE3040, encoded by HGNC:3401.
- leukotriene B4(1-) + NADP(3-) <-> 5-oxo-12(S)-hydroxy-eicosa-6E,8Z,10E,14Z-tetraenoate + H+ + NADPH(4-) in the mitochondrion. RE3470, encoded by HGNC:16985.
- 5(S)-HETE + NADP(3-) <-> 5-oxo-(6E,8Z,11Z,14Z)-eicosatetraenoic acid + H+ + NADPH(4-) in the mitochondrion. RE3476, encoded by HGNC:16985.
- leukotriene B4(1-) + NADP(3-) <-> 5-oxo-12(S)-hydroxy-eicosa-6E,8Z,10E,14Z-tetraenoate + H+ + NADPH(4-) in the peroxisome. RE3470, encoded by HGNC:16985.
- 5(S)-HETE + NADP(3-) <-> 5-oxo-(6E,8Z,11Z,14Z)-eicosatetraenoic acid + H+ + NADPH(4-) in the peroxisome. RE3476, encoded by HGNC:16985.
- (5Z,9E,14Z)-(8xi,11R,12S)-11,12-epoxy-8-hydroxyicosa-5,9,14-trienoate + H2O <-> (5Z,9E,12S,14Z)-8,11,12-trihydroxyicosa-5,9,14-trienoate in the endoplasmic reticulum. RE3519 (EC 3.3.2.7), encoded by HGNC:3401.
- (5Z,9E,14Z)-(8xi,11R,12S)-11,12-epoxy-8-hydroxyicosa-5,9,14-trienoate + glutathionate(1-) <-> hepoxilin A3-C in the mitochondrion. RE3521, encoded by HGNC:16906 or HGNC:4643 or HGNC:7061.
- (5Z,9E,14Z)-(8xi,11R,12S)-11,12-epoxy-8-hydroxyicosa-5,9,14-trienoate + glutathionate(1-) <-> hepoxilin A3-C in the endoplasmic reticulum. RE3521, encoded by HGNC:7061 or HGNC:7063 or HGNC:7064.
- (5Z,9E,14Z)-(8xi,11R,12S)-11,12-epoxy-8-hydroxyicosa-5,9,14-trienoate + glutathionate(1-) <-> hepoxilin A3-C in the peroxisome. RE3521, encoded by HGNC:16906.

Genes: HGNC:3401, HGNC:16985, HGNC:16906, HGNC:4643, HGNC:7061, HGNC:7063, HGNC:7064

Subsystem: Arachidonic acid metabolism